One subsystem of Path2Models BMID000000141741, a genome-scale metabolic model of Salmonella enterica subsp. enterica serovar Typhi str. CT18: 1 reaction and 4 genes.
The model assigns no subsystems; reactions are grouped by the KEGG pathway of their KEGG reaction, so a group may be only a fragment of its pathway. Arrows are two-way because the pipeline did not curate directions.

- H2O + dTDP-4-dehydro-6-deoxy-alpha-D-glucose <-> dTDP-alpha-D-glucose in the intracellular. dTDPglucose 4,6-hydro-lyase (EC 4.2.1.46), encoded by STY2307 or STY3633 or MetaCyc_GH9O_931_MONOMER or MetaCyc_GH9O_4857_MONOMER. KEGG R06513.

Subsystem: Biosynthesis of vancomycin group antibiotics